KBase model GCF_001278075.1: Cofactor and Prosthetic Group Biosynthesis
Organism: Streptomyces pristinaespiralis
6 reactions and 10 genes.
The model file names no subsystems; reactions are grouped by the subsystem or pathway that their identifiers have in BiGG, VMH, KEGG or MetaCyc, so a group may be only a fragment of its pathway.

reaction | equation | compartment | EC | gene rule | PMID
rxn08180_c0: Biotin synthase | S-Adenosyl-L-methionine + S + Dethiobiotin -> L-Methionine + H+ + BIOT + 5'-Deoxyadenosine | cytosol | 2.8.1.6 | SPRI_RS31270 | -
rxn05293_c0: 2C-methyl-D-erythritol 2,4 cyclodiphosphate dehydratase | NADH + H+ + 2-C-methyl-D-erythritol2-4-cyclodiphosphate -> H2O + NAD + 1-Hydroxy-2-methyl-2-butenyl 4-diphosphate | cytosol | - | SPRI_RS10755 | -
rxn09310_c0: thiazole phosphate synthesis | ATP + L-Tyrosine + L-Cysteine + 1-deoxy-D-xylulose5-phosphate -> H2O + CO2 + PPi + AMP + L-Alanine + 2 H+ + 4-Methyl-5--2-phosphoethyl-thiazole + 4-Hydroxy-benzylalcohol | cytosol | - | SPRI_RS11710 and SPRI_RS26585 and SPRI_RS34365 and SPRI_RS26775 and SPRI_RS26780 and SPRI_RS13245 and SPRI_RS26530 | -
rxn04046_c0: Cobalt-precorrin-2 C(20)-methyltransferase | S-Adenosyl-L-methionine + 2 H+ + Cobalt-precorrin 2 <-> S-Adenosyl-homocysteine + Cobalt-precorrin 3 | cytosol | 2.1.1.151 | SPRI_RS25535 | -
rxn08131_c0: 4-amino-2-methyl-5-phosphomethylpyrimidine synthetase | H2O + NAD + AIR -> NADH + 2 Formate + 4 H+ + 4-Amino-5-phosphomethyl-2-methylpyrimidine | cytosol | - | - | -
rxn10094_c0: S-adenosylmethione:2-demethylmenaquinone methyltransferase | S-Adenosyl-L-methionine + 2-Demethylmenaquinone 8 -> S-Adenosyl-homocysteine + H+ + Menaquinone 8 | cytosol | - | - | -